One subsystem of KBase model GCF_001652485.1, a genome-scale metabolic model of Brucella pseudogrignonensis: 16 reactions and 29 genes.
The model file names no subsystems; reactions are grouped by the subsystem or pathway that their identifiers have in BiGG, VMH, KEGG or MetaCyc, so a group may be only a fragment of its pathway.

1. (3R)-3-Hydroxybutanoyl-CoA hydro-lyase, EC 4.2.1.55
   (R)-3-Hydroxybutanoyl-CoA <=> H2O + Crotonyl-CoA  (cytosol)
   Genes: A8A54_RS16070 and A8A54_RS17330
   KEGG R03027

2. (R)-Glycerate:NAD+ oxidoreductase, EC 1.1.1.60
   NAD + Glycerate <=> NADH + H+ + Tartronate semialdehyde  (cytosol)
   Genes: A8A54_RS01515 and A8A54_RS04275
   KEGG R01745

3. hydroxypyruvate aldose-ketose-isomerase, EC 5.3.1.22
   Hydroxypyruvate <=> Tartronate semialdehyde  (cytosol)
   Genes: A8A54_RS23440 and A8A54_RS01510
   KEGG R01394

4. (R)-Glycerate:NADP+ oxidoreductase, EC 1.1.1.60
   NADP + Glycerate <=> NADPH + H+ + Tartronate semialdehyde  (cytosol)
   Genes: A8A54_RS04275 and A8A54_RS01515
   KEGG R01747

5. isocitrate glyoxylate-lyase (succinate-forming), EC 4.1.3.1
   Isocitrate <=> Succinate + Glyoxalate  (cytosol)
   Genes: A8A54_RS15075
   KEGG R00479

6. Glycolate:NADP+ oxidoreductase, EC 1.1.1.26, 1.1.1.79
   NADP + Glycolate <=> NADPH + Glyoxalate + H+  (cytosol)
   Genes: A8A54_RS18150
   KEGG R00465

7. Glycolate:NAD+ oxidoreductase, EC 1.1.1.26, 1.1.1.29, 1.1.99.14
   NAD + Glycolate <=> NADH + Glyoxalate + H+  (cytosol)
   Genes: A8A54_RS18150
   KEGG R00717

8. aldehyde dehydrogenase (glyoxylate, NAD)
   H2O + NAD + Glyoxalate <=> NADH + 2 H+ + Oxalate  (cytosol)
   Genes: A8A54_RS13420 and A8A54_RS19085 and A8A54_RS12460 and A8A54_RS03515 and A8A54_RS20355 and A8A54_RS00925 and A8A54_RS00755 and A8A54_RS08280

9. glyoxylate carboxy-lyase (dimerizing; tartronate-semialdehyde-forming), EC 4.1.1.47
   2 Glyoxalate + H+ => CO2 + Tartronate semialdehyde  (cytosol)
   Genes: A8A54_RS01505
   KEGG R00013

10. 4-hydroxy-2-oxoglutarate glyoxylate-lyase (pyruvate-forming), EC 4.1.3.16, 4.1.3.42
   4-Hydroxy-2-oxoglutarate <=> Pyruvate + Glyoxalate  (cytosol)
   Genes: A8A54_RS16240 and A8A54_RS11540
   KEGG R00470

11. hydrogen-peroxide:hydrogen-peroxide oxidoreductase, EC 1.11.1.21, 1.11.1.6
   2 H2O2 => 2 H2O + O2  (cytosol)
   Genes: A8A54_RS09595 and A8A54_RS22520
   KEGG R00009

12. 10-Formyltetrahydrofolate amidohydrolase, EC 3.5.1.10
   H2O + 10-Formyltetrahydrofolate => Formate + H+ + Tetrahydrofolate  (cytosol)
   Genes: A8A54_RS07665
   KEGG R00944

13. Formate:NAD+ oxidoreductase, EC 1.17.1.9, 1.2.1.2
   NAD + Formate => NADH + CO2  (cytosol)
   Genes: A8A54_RS07695 or (A8A54_RS03105 and A8A54_RS19135) or A8A54_RS14610
   KEGG R00519

14. 2-Phosphoglycolate phosphohydrolase, EC 3.1.3.18
   H2O + 2-Phosphoglycolate => Phosphate + Glycolate  (cytosol)
   Genes: A8A54_RS02280 and A8A54_RS04650
   KEGG R01334

15. Glycolate:oxygen 2-oxidoreductase, EC 1.1.3.15
   O2 + Glycolate => H2O2 + Glyoxalate  (cytosol)
   Genes: A8A54_RS09830
   KEGG R00475

16. glycolaldehyde:NAD+ oxidoreductase, EC 1.2.1.21
   H2O + NAD + Glycolaldehyde => NADH + 2 H+ + Glycolate  (cytosol)
   KEGG R01333

Genes: A8A54_RS16070, A8A54_RS17330, A8A54_RS01515, A8A54_RS04275, A8A54_RS15075, A8A54_RS18150, A8A54_RS23440, A8A54_RS01510, A8A54_RS13420, A8A54_RS19085, A8A54_RS12460, A8A54_RS03515, A8A54_RS20355, A8A54_RS00925, A8A54_RS00755, A8A54_RS08280, A8A54_RS09595, A8A54_RS22520, A8A54_RS01505, A8A54_RS09830, A8A54_RS16240, A8A54_RS11540, A8A54_RS07665, A8A54_RS07695, A8A54_RS03105, A8A54_RS19135, A8A54_RS14610, A8A54_RS02280, A8A54_RS04650

Subsystem: Glyoxylate and dicarboxylate metabolism